Glycolysis/Gluconeogenesis in Escherichia coli str. K-12 substr. MG1655
Subsystem of Escherichia coli str. K-12 substr. MG1655 (HanhanXioyoge/ECOMAP), a genome-scale metabolic model of Escherichia coli str. K-12 substr. MG1655. It holds 15 reactions and 25 genes.

- D-Glucose 1-phosphate [periplasm] + H2O [periplasm] + 0.000346867 prot_pool pseudometabolite for unmeasured proteins [autoPACMEN] → D-Glucose [periplasm] + Phosphate [periplasm]. Glucose-1-phosphatase (EC 3.1.3.10), encoded by agp or phoA.
- D-Fructose 1,6-bisphosphate [cytosol] + H2O [cytosol] + 4.94686e-05 prot_pool pseudometabolite for unmeasured proteins [autoPACMEN] → D-Fructose 6-phosphate [cytosol] + Phosphate [cytosol]. Fructose-bisphosphatase (EC 3.1.3.11), encoded by yggF or fbp or glpX or yidA.
- ATP [cytosol] + D-Fructose 6-phosphate [cytosol] + 0.000245082 prot_pool pseudometabolite for unmeasured proteins [autoPACMEN] → ADP [cytosol] + D-Fructose 1,6-bisphosphate [cytosol] + H+ [cytosol]. Phosphofructokinase (EC 2.7.1.11), encoded by pfkA or pfkB.
- ATP [cytosol] + D-Glucose 1-phosphate [cytosol] + H+ [cytosol] + 0.000712664 prot_pool pseudometabolite for unmeasured proteins [autoPACMEN] → ADPglucose [cytosol] + Diphosphate [cytosol]. Glucose-1-phosphate adenylyltransferase (EC 2.7.7.27), encoded by glgC.
- ADPglucose [cytosol] + 4.83052e-05 prot_pool pseudometabolite for unmeasured proteins [autoPACMEN] → ADP [cytosol] + Glycogen [cytosol] + H+ [cytosol]. Glycogen synthase (ADPGlc) (EC 2.4.1.21), encoded by glgA.
- Glycogen [cytosol] + Phosphate [cytosol] + 0.00046749 prot_pool pseudometabolite for unmeasured proteins [autoPACMEN] → D-Glucose 1-phosphate [cytosol]. Glycogen phosphorylase, encoded by glgP or malP.
- D-Glucose 1-phosphate [cytosol] + H2O [cytosol] + 8.63004e-05 prot_pool pseudometabolite for unmeasured proteins [autoPACMEN] → D-Glucose [cytosol] + Phosphate [cytosol]. Glucose-1-phosphatase (EC 3.1.3.10), encoded by yihX or hxpA or yidA.
- ATP [cytosol] + D-Glucose [cytosol] + 5.89295e-05 prot_pool pseudometabolite for unmeasured proteins [autoPACMEN] → ADP [cytosol] + D-Glucose 6-phosphate [cytosol] + H+ [cytosol]. Hexokinase (D-glucose:ATP) (EC 2.7.1.1, 2.7.1.2), encoded by glk.
- D-Glucose 6-phosphate [cytosol] + H2O [cytosol] + 9.12986e-06 prot_pool pseudometabolite for unmeasured proteins [autoPACMEN] → D-Glucose [cytosol] + Phosphate [cytosol]. Glucose-6-phosphate phosphatase (EC 3.1.3.58, 3.1.3.9), encoded by yigL or ybiV or hxpA.
- Glycogen [cytosol] + 4.68462e-05 prot_pool pseudometabolite for unmeasured proteins [autoPACMEN] → Branching glycogen [cytosol]. 1,4-alpha-glucan branching enzyme (glycogen -> bglycogen) (EC 2.4.1.18), encoded by glgB.
- Branching glycogen [cytosol] + Phosphate [cytosol] + 0.00101985 prot_pool pseudometabolite for unmeasured proteins [autoPACMEN] → D-Glucose 1-phosphate [cytosol]. Glycogen phosphorylase (EC 2.4.1.1), encoded by malP or glgP.
- Branching glycogen [cytosol] + 4.08693e-05 prot_pool pseudometabolite for unmeasured proteins [autoPACMEN] → Glycogen [cytosol]. Glycogen debranching enzyme (bglycogen -> glycogen) (EC 2.4.1.18), encoded by glgX.
- ADP [cytosol] + H+ [cytosol] + Phosphoenolpyruvate [cytosol] + 2.21256e-05 prot_pool pseudometabolite for unmeasured proteins [autoPACMEN] → ATP [cytosol] + Pyruvate [cytosol]. Pyruvate kinase (EC 2.7.1.40), encoded by pykA or pykF.
- ATP [cytosol] + H2O [cytosol] + Pyruvate [cytosol] + 0.000106122 prot_pool pseudometabolite for unmeasured proteins [autoPACMEN] → AMP [cytosol] + 2 H+ [cytosol] + Phosphoenolpyruvate [cytosol] + Phosphate [cytosol]. Phosphoenolpyruvate synthase (EC 2.7.9.2), encoded by ppsA.
- CoA [cytosol] + NAD+ [cytosol] + Pyruvate [cytosol] + 0.00754741 prot_pool pseudometabolite for unmeasured proteins [autoPACMEN] → Acetyl-CoA [cytosol] + CO2 [cytosol] + NADH [cytosol]. Pyruvate dehydrogenase (EC 1.2.1.-, 1.2.1.51, 1.2.4.1, 1.8.1.4, 2.3.1.12), encoded by lpd and aceF and aceE.